One subsystem of AGORA2 Burkholderia cenocepacia PC184, a genome-scale metabolic model of Burkholderia cenocepacia PC184, version 2.01: 3 reactions and 1 gene.

reaction | equation | compartment | EC | gene rule | PMID
magnesium-protoporphyrin-IX 13-monomethyl ester,NADPH:oxygen oxidoreductase (hydroxylating) | H+ + Mg-Protoporphyrin IX 13-monomethyl ester + NADPH + O2 -> H2O + 13(1)-Hydroxy-Mg-protoporphyrin IX 13-monomethyl ester + NADP+ | cytosol | - | WP_012339789.1 | -
magnesium-protoporphyrin-IX 13-monomethyl ester,NADPH:oxygen oxidoreductase (hydroxylating) | H+ + 13(1)-Hydroxy-Mg-protoporphyrin IX 13-monomethyl ester + NADPH + O2 -> 2 H2O + NADP+ + 13(1)-Oxo-Mg-protoporphyrin IX 13-monomethyl ester | cytosol | - | WP_012339789.1 | -
magnesium-protoporphyrin-IX 13-monomethyl ester,NADPH:oxygen oxidoreductase (hydroxylating) | H+ + NADPH + O2 + 13(1)-Oxo-Mg-protoporphyrin IX 13-monomethyl ester -> Divinylprotochlorophyllide + 2 H2O + NADP+ | cytosol | - | WP_012339789.1 | -

Subsystem: Porphyrin and chlorophyll metabolism